A KEGG organism pathway
Organism: Methylorubrum extorquens CM4 (Prokaryotes > Bacteria > Alphaproteobacteria > Methylorubrum)
The steps and any description are KEGG's general ones. This genome's genes are matched to them by orthology.

Genes:
  Mchl_4386: DNA-directed RNA polymerase, beta subunit [K03043; EC 2.7.7.6]
  Mchl_4387: DNA-directed RNA polymerase, beta' subunit [K03046; EC 2.7.7.6]
  Mchl_2454: DNA-directed RNA polymerase, alpha subunit [K03040; EC 2.7.7.6]
  Mchl_3521: DNA-directed RNA polymerase, omega subunit [K03060; EC 2.7.7.6]

This pathway is RNA polymerase - Methylorubrum extorquens CM4.
KEGG pathway mch03020
Class: Genetic Information Processing > Transcription
